Path2Models BMID000000142337: Glucosinolate biosynthesis
Organism: Pectobacterium carotovorum subsp. carotovorum PCC21
3 reactions and 4 genes.
The model assigns no subsystems; reactions are grouped by the KEGG pathway of their KEGG reaction, so a group may be only a fragment of its pathway. Arrows are two-way because the pipeline did not curate directions.

reaction | equation | compartment | EC | gene rule | PMID
L-Valine:2-oxoglutarate aminotransferase | 3-methyl-2-oxobutanoate + L-glutamate ⇌ L-valine zwitterion + 2-oxoglutarate | intracellular | 2.6.1.42, 2.6.1.6 | PCC21_027620 or PCC21_040100 or PCC21_028420 or PCC21_041380 | -
L-Isoleucine:2-oxoglutarate aminotransferase | 2-oxoglutarate + L-isoleucine zwitterion ⇌ (S)-3-methyl-2-oxovalerate + L-glutamate | intracellular | 2.6.1.42, 2.6.1.67 | PCC21_027620 or PCC21_040100 | -
L-Leucine:2-oxoglutarate aminotransferase | 4-methyl-2-oxopentanoate + L-glutamate ⇌ L-leucine zwitterion + 2-oxoglutarate | intracellular | 2.6.1.42, 2.6.1.6, 2.6.1.67 | PCC21_027620 or PCC21_040100 | -

Genes: PCC21_027620, PCC21_040100, PCC21_028420, PCC21_041380